Organism: Saccharomyces cerevisiae
Category: Metabolic

## Summary
The biosynthesis of cardiolipin (CL) begins in the endoplasmic reticulum. Glycerone phosphate interacts with an NADPH resulting in the release of NADP and glycerol 3-phosphate. Glycerol 3-phosphate reacts with glycerol-3-phosphate O-acyltransferase resulting in the release of 1-acyl-sn-glycerol 3-phosphate (lysophosphatidic acid or LysoPA). The resulting compound reacts with an acyl-CoA via lysophosphatidate acyltransferase, resulting in the release of a phosphatidic acid (PA or 1,2-diacyl-sn-glycerol 3-phosphate). Phosphatidic acid is transported to the mitochondrial outer membrane. Once in, it gets transported into the mitochondrial inner membrane. The phosphatidic acid reacts with cytidine triphosphate through a phosphatidate cytidyltransferase resulting in the release of a CDP-diacylglycerol (CDP-DG). The resulting compound reacts with a glycerol 3-phosphate through a CDP-diacylglycerol-glycerol-3-phosphate 3-phosphatidyltransferase resulting in the release of cytidine monophosphate and phosphatidylglycerophosphate (PGP). PGP reacts with phosphatidylglycerophosphatase GEP4 resulting in the release of phosphatidylglycerol (PG). PG reacts with a CDP-DG through a cardiolipin synthase resulting in the release of CL and cytidine monophosphate. Cardiolipin remodelling begins with the removal of an acyl chain to form 1-monolysocardiolipin (1-MLCL) via the lipase Cld1p. This is followed by the enzyme Taz1p transferring an acyl chain from a phospholipid (e.g. phosphatidylcholine) to reform cardiolipin.

## Proteins
Glycerol-3-phosphate O-acyltransferase 2 (GPT2, P36148); Glycerol-3-phosphate O-acyltransferase 1 (SCT1, P32784); acyl-CoA:lyso-phospholipid acyltransferase (ALE1, Q08548); Probable 1-acyl-sn-glycerol-3-phosphate acyltransferase (SLC1, P33333); Lipase 4 (TGL4, P36165); Lysophosphatidic acid:oleoyl-CoA acyltransferase 1 (LOA1, Q06508); Lipase 5 (TGL5, Q12043); CDP-diacylglycerol--glycerol-3-phosphate 3-phosphatidyltransferase (PGS1, P25578); Phosphatidate cytidylyltransferase, mitochondrial (TAM41, P53230); Phosphatidylglycerophosphatase GEP4, mitochondrial (GEP4, P38812); Protein UPS1, mitochondrial (UPS1, Q05776); Mitochondrial distribution and morphology protein 34 (MDM34, P53083); Phosphatidate cytidylyltransferase (CDS1, P38221); Mitochondrial distribution and morphology protein 35 (MDM35, O60200); Maintenance of mitochondrial morphology protein 1 (MMM1, P41800); Mitochondrial distribution and morphology protein 10 (MDM10, P18409); Mitochondrial distribution and morphology protein 12 (MDM12, Q92328); Cardiolipin synthase (CMP-forming) (CRD1, Q07560); lipase Cldp1 (CENPK1137D_3078, N1P9W4); transacylase Taz1p (CENPK1137D_1833, N1NWI7)

## Metabolites
(2E)-Hexadecenoyl-CoA; 1-MLCL(0:0/16:0/16:0/16:0); 1-palmitoylglycerol 3-phosphate; 2-MLCL(16:0/16:0/16:0/0:0); CDP-DG(10:0/14:1(9Z)); CDP-DG(23:1(11Z)/23:1(11Z)); CL(10:0/14:1(9Z)/23:1(11Z)/23:1(11Z)); Coenzyme A; Cytidine monophosphate; Cytidine triphosphate; Glycerol 3-phosphate; Glycerone phosphate; Hydrogen Ion; NADP; NADPH; PA(10:0/14:1(9Z)); PG(16:0/16:0); PGP(16:0/16:0); Palmityl-CoA; Phosphate; Pyrophosphate; Water

## Reactions and transport
1. Hydrogen Ion + Glycerone phosphate + NADPH => NADP + Glycerol 3-phosphate
2. (2E)-Hexadecenoyl-CoA + Glycerol 3-phosphate => Coenzyme A + 1-palmitoylglycerol 3-phosphate; catalysed by Glycerol-3-phosphate O-acyltransferase (GPT2, SCT1)
3. Palmityl-CoA + 1-palmitoylglycerol 3-phosphate => Coenzyme A + PA(10:0/14:1(9Z)); catalysed by oleoyl-CoA: lysophosphatidate acyltransferase (LOA1, ALE1, TGL4, SLC1, TGL5)
4. Transport: PA(10:0/14:1(9Z)) [Endoplasmic Reticulum] => PA(10:0/14:1(9Z)) [Mitochondrial Outer Membrane]; transporter: ERMES COMPLEX (MMM1, MDM12, MDM10, MDM34)
5. Transport: PA(10:0/14:1(9Z)) [Mitochondrial Outer Membrane] => PA(10:0/14:1(9Z)) [Inner Membrane]; transporter: Ups1/Mdm35p heterodimer (UPS1, MDM35)
6. Cytidine triphosphate + PA(10:0/14:1(9Z)) + Hydrogen Ion => CDP-DG(10:0/14:1(9Z)) + Pyrophosphate; catalysed by Phosphatidate cytidylyltransferase (CDS1, TAM41); EC 2.7.7.41
7. CDP-DG(10:0/14:1(9Z)) + Glycerol 3-phosphate => Cytidine monophosphate + PGP(16:0/16:0) + Hydrogen Ion; catalysed by CDP-diacylglycerol--glycerol-3-phosphate 3-phosphatidyltransferase (PGS1); EC 2.7.8.5
8. Water + PGP(16:0/16:0) => PG(16:0/16:0) + Phosphate; catalysed by Phosphatidylglycerophosphatase GEP4, mitochondrial (GEP4); EC 3.1.3.27
9. PG(16:0/16:0) + CDP-DG(23:1(11Z)/23:1(11Z)) => Cytidine monophosphate + CL(10:0/14:1(9Z)/23:1(11Z)/23:1(11Z)) + Hydrogen Ion; catalysed by Cardiolipin synthase (CMP-forming) (CRD1); EC 2.7.8.41
10. CL(10:0/14:1(9Z)/23:1(11Z)/23:1(11Z)) => CL(10:0/14:1(9Z)/23:1(11Z)/23:1(11Z)) (the change is not specified)
11. CL(10:0/14:1(9Z)/23:1(11Z)/23:1(11Z)) => 1-MLCL(0:0/16:0/16:0/16:0); catalysed by lipase Cldp1 (CENPK1137D_3078)
12. 1-MLCL(0:0/16:0/16:0/16:0) => 2-MLCL(16:0/16:0/16:0/0:0)
13. 2-MLCL(16:0/16:0/16:0/0:0) => 2-MLCL(16:0/16:0/16:0/0:0) (the change is not specified)
14. 2-MLCL(16:0/16:0/16:0/0:0) => CL(10:0/14:1(9Z)/23:1(11Z)/23:1(11Z)); catalysed by transacylase Taz1p (CENPK1137D_1833)

Pathway: Cardiolipin Biosynthesis CL(10:0/14:1(9Z)/23:1(11Z)/23:1(11Z)) (SMP0003938, PW004736)